AGORA2 Bacillus thuringiensis serovar kurstaki str T03a001: Pyrimidine catabolism
Organism: Bacillus thuringiensis serovar kurstaki str T03a001
13 reactions and 10 genes.

1. Cytosine Deaminase, EC 3.5.4.1
   cytosine + H2O + H+ => Ammonium + uracil  (cytosol)
   Genes: BTHUR0006_RS21160

2. Pyrimidine-Nucleoside Phosphorylase (Uracil), EC 2.4.2.2, 2.4.2.3
   phosphate + Uridine <=> alpha-D-Ribose 1-phosphate + uracil  (cytosol)
   Genes: BTHUR0006_RS19120 or BTHUR0006_RS08945

3. pyrimidine nucleoside phosphorylase cytosine, EC 2.4.2.2
   cytosine + alpha-D-Ribose 1-phosphate <=> Cytidine + phosphate  (cytosol)
   Genes: BTHUR0006_RS19120 or BTHUR0006_RS08945

4. Cytidine Deaminase, EC 3.5.4.5
   Cytidine + H2O + H+ => Ammonium + Uridine  (cytosol)
   Genes: BTHUR0006_RS08950 or BTHUR0006_RS19440

5. DCMP Deaminase, EC 3.5.4.12
   dCMP + H2O + H+ <=> dUMP + Ammonium  (cytosol)
   Genes: BTHUR0006_RS20360

6. 5-Nucleotidase (dUMP), EC 3.1.3.5, 3.1.3.89
   dUMP + H2O => Deoxyuridine + phosphate  (cytosol)
   Genes: BTHUR0006_RS19195 or BTHUR0006_RS14760

7. NAD dependent dihydoorotic acid dehydrogenase
   (S)-dihydroorotate + NAD+ => H+ + NADH + Orotate  (cytosol)
   Genes: 527023.3.276_10.peg or 527023.3.277_11.peg

8. 5-Methylcytosine aminohydrolase, EC 3.5.4.1
   5-Methylcytosine + H2O + H+ => Ammonium + Thymine  (cytosol)
   Genes: BTHUR0006_RS21160

9. 5-Nucleotidase (UMP), EC 3.1.3.5
   H2O + UMP => phosphate + Uridine  (cytosol)
   Genes: BTHUR0006_RS19195 or BTHUR0006_RS14760

10. 5-Nucleotidase (dCMP), EC 3.1.3.5, 3.1.3.89
   dCMP + H2O => Deoxycytidine + phosphate  (cytosol)
   Genes: BTHUR0006_RS14760 or BTHUR0006_RS19195

11. Deoxycytidine Deaminase, EC 3.5.4.5
   Deoxycytidine + H2O + H+ => Deoxyuridine + Ammonium  (cytosol)
   Genes: BTHUR0006_RS19440 or BTHUR0006_RS08950

12. 5-Nucleotidase (CMP), EC 3.1.3.5, 3.1.3.91
   CMP + H2O => Cytidine + phosphate  (cytosol)
   Genes: BTHUR0006_RS19195 or BTHUR0006_RS14760

13. 5-Nucleotidase (dTMP), EC 3.1.3.35, 3.1.3.5, 3.1.3.89
   dTMP + H2O => phosphate + Thymidine  (cytosol)
   Genes: BTHUR0006_RS19195 or BTHUR0006_RS14760